Organism: Saccharomyces cerevisiae S288C
Source: YMDB

Reactions of these enzymes among the pathway's metabolites
1. PA(12:0/12:0) + Hydrogen Ion + Cytidine triphosphate => Pyrophosphate + CDP-DG(12:0/12:0); enzyme: Phosphatidate cytidylyltransferase (CDS1), Phosphatidate cytidylyltransferase, mitochondrial (TAM41)
2. CDP-DG(12:0/12:0) + Glycerol 3-phosphate => PGP(12:0/12:0) + Hydrogen Ion + Cytidine monophosphate; enzyme: CDP-diacylglycerol--glycerol-3-phosphate 3-phosphatidyltransferase (PGS1)
3. PGP(12:0/12:0) + Water => Phosphate + PG(12:0/12:0); enzyme: Phosphatidylglycerophosphatase GEP4, mitochondrial (GEP4)
4. PG(12:0/12:0) + CDP-DG(20:1(11Z)/22:1(9Z)) => Cytidine monophosphate + hydron + CL(12:0/12:0/20:1(11Z)/22:1(9Z)); enzyme: Cardiolipin synthase (CRD1)
5. CL(12:0/12:0/20:1(11Z)/22:1(9Z)) => 1-MLCL(0:0/16:0/16:0/16:0); enzyme: Cld1p (N1P9W4)
6. 2-MLCL(12:0/12:0/20:1(11Z)/0:0) => CL(12:0/12:0/20:1(11Z)/22:1(9Z)); enzyme: Taz1p (N1NWI7)

Proteins
Probable 1-acyl-sn-glycerol-3-phosphate acyltransferase (SLC1, YDL052C, P33333); Glycerol-3-phosphate O-acyltransferase 1 (GPT1, YBL011W, P32784); Glycerol-3-phosphate O-acyltransferase 2 (GPT2, YKR067W, P36148); Lysophospholipid acyltransferase (ALE1, YOR175C, Q08548); CDP-diacylglycerol--glycerol-3-phosphate 3-phosphatidyltransferase (PGS1, YCL004W, P25578); Phosphatidate cytidylyltransferase (CDS1, YBR029C, P38221); Cardiolipin synthase (CRD1, YDL142C, Q07560); Lipase 5 (TGL5, YOR081C, Q12043); Lipase 4 (TGL4, YKR089C, P36165); Phosphatidylglycerophosphatase GEP4, mitochondrial (GEP4, YHR100C, P38812); Taz1p (N1NWI7); Cld1p (N1P9W4); Mitochondrial distribution and morphology protein 35 (MDM35, YKL053C-A, O60200); Mitochondrial distribution and morphology protein 10 (MDM10, YAL010C, P18409); Maintenance of mitochondrial morphology protein 1 (MMM1, YLL006W, P41800); Mitochondrial distribution and morphology protein 34 (MDM34, YGL219C, P53083); Phosphatidate cytidylyltransferase, mitochondrial (TAM41, YGR046W, P53230); Protein UPS1, mitochondrial (UPS1, YLR193C, Q05776); Lysophosphatidic acid:oleoyl-CoA acyltransferase 1 (LOA1, YPR139C, Q06508); Mitochondrial distribution and morphology protein 12 (MDM12, YOL009C, Q92328)

Metabolites
Coenzyme A; Glycerol 3-phosphate; Pyrophosphate; LPA(16:0/0:0); Cytidine triphosphate; Palmityl-CoA; Dihydroxyacetone phosphate; Cytidine monophosphate; NADPH; NADP; hexadec-2-enoyl-CoA; palmitoyl-CoA; hydron; water; phosphate; PA(16:0/16:1(9Z)); CL(12:0/12:0/20:1(11Z)/22:1(9Z)); 1-MLCL(0:0/16:0/16:0/16:0); 2-MLCL(12:0/12:0/20:1(11Z)/0:0); CDP-DG(12:0/12:0); CDP-DG(20:1(11Z)/22:1(9Z)); PA(12:0/12:0); PG(12:0/12:0); Glycerone phosphate; PGP(12:0/12:0)

Pathway: Cardiolipin Biosynthesis CL(12:0/12:0/20:1(11Z)/22:1(9Z)) (PW006068)